KBase model GCF_000017545.1: Nitrogen metabolism
Organism: Fervidobacterium nodosum Rt17-B1
4 reactions.
The model file names no subsystems; reactions are grouped by the subsystem or pathway that their identifiers have in BiGG, VMH, KEGG or MetaCyc, so a group may be only a fragment of its pathway.

1. nitrous-oxide:NAD+ oxidoreductase (rxn01806_c0), EC 1.7.1.14
   H2O + NAD + Nitrous oxide -> NADH + H+ + 2 NO  (cytosol)
   KEGG R02492

2. nitric-oxide:ferricytochrome-c oxidoreductase (rxn00567_c0), EC 1.7.2.1
   H2O + Cytochrome c3+ + NO -> 2 H+ + Nitrite + Cytochrome c2+  (cytosol)
   KEGG R00783

3. Ammonia:ferredoxin oxidoreductase (rxn05893_c0), EC 1.7.7.1
   8 H+ + Nitrite + 6 Reducedferredoxin -> 2 H2O + NH3 + 6 Oxidizedferredoxin  (cytosol)
   KEGG R00790

4. reduced ferredoxin:dinitrogen oxidoreductase (ATP-hydrolysing) (rxn06874_c0), EC 1.18.6.1
   16 ADP + 16 Phosphate + 2 NH3 + 6 H+ + 8 Oxidizedferredoxin + H2 -> 16 H2O + 16 ATP + N2 + 8 Reducedferredoxin  (cytosol)
   KEGG R05185